Methionine and cysteine metabolism in Bifidobacterium breve MCC 0305
Subsystem of AGORA2 Bifidobacterium breve MCC 0305, a genome-scale metabolic model of Bifidobacterium breve MCC 0305, version 2.01. It holds 18 reactions and 13 genes.

reaction | equation | compartment | EC | gene rule | PMID
5MTHCYST: Methyltransferase | 5 Methyltetrahydropteroyltri L glutamate + S-Adenosyl-L-homocysteine + H+ <-> S-Adenosyl-L-methionine + Tetrahydropteroyltri L glutamate | cytosol | 2.1.1.- | BBM0305_RS03355 | -
AHCYSNS_r: S-adenosylhomocysteine nucleosidase reversible | S-Adenosyl-L-homocysteine + H2O <-> Adenine + S-Ribosyl-L-homocysteine | cytosol | 3.2.2.9 | BBM0305_RS00860 and BBM0305_RS00860 | -
RHCCE: S-ribosylhomocysteine cleavage enzyme | S-Ribosyl-L-homocysteine -> 4,5-dihydroxy-2,3-pentanedione + L-homocysteine | cytosol | 4.4.1.21 | BBM0305_RS05190 | -
AHSERL3: O-Acetyl-L-homoserine acetate-lyase | O-Acetyl-L-homoserine + Reduced thioredoxin + thiosulfate(2-) <-> Acetate + H+ + L-homocysteine + Sulfite + Oxidized thioredoxin | cytosol | 2.5.1.49 | BBM0305_RS06665 or BBM0305_RS10105 | -
CYSTS: Cystathionine Beta-Synthase | L-homocysteine + L-serine -> L-cystathionine + H2O | cytosol | 4.2.1.22 | BBM0305_RS05175 | -
CYSTGL: Cystathionine G-Lyase | L-cystathionine + H2O -> 2-Oxobutanoate + L-cysteine + Ammonium | cytosol | 4.4.1.1 | BBM0305_RS05745 | -
CYSDS: Cysteine Desulfhydrase | L-cysteine + H2O -> Hydrogen sulfide + Ammonium + Pyruvate | cytosol | 4.4.1.1 | BBM0305_RS05745 or BBM0305_RS06605 | -
AHSERL2: O-acetylhomoserine (thiol)-lyase | O-Acetyl-L-homoserine + Hydrogen sulfide -> Acetate + H+ + L-homocysteine | cytosol | 2.5.1.49 | BBM0305_RS10105 or BBM0305_RS06665 | -
MTHPTGHM: 5 methyltetrahydropteroyltriglutamate homocysteine S methyltransferase | 5 Methyltetrahydropteroyltri L glutamate + L-homocysteine -> L-methionine + Tetrahydropteroyltri L glutamate | cytosol | 2.1.1.14 | BBM0305_RS03355 | -
METAT: Methionine Adenosyltransferase | ATP + H2O + L-methionine -> S-Adenosyl-L-methionine + phosphate + Diphosphate | cytosol | 2.5.1.6 | BBM0305_RS08875 | -
METSOXR1r: L-methionine-S-oxide reductase, reversible | L-Methionine Sulfoxide + Reduced thioredoxin <-> H2O + L-methionine + Oxidized thioredoxin | cytosol | 1.8.4.13, 1.8.4.14 | BBM0305_RS04280 | -
SHSL2: O-succinylhomoserine lyase (H2S), irreversible | Hydrogen sulfide + O-Succinyl-L-homoserine -> H+ + L-homocysteine + Succinate | cytosol | 4.2.99.9 | BBM0305_RS06665 or BBM0305_RS10105 | -
SHSL1r: O-succinylhomoserine lyase reversible | L-cysteine + O-Succinyl-L-homoserine <-> L-cystathionine + H+ + Succinate | cytosol | 4.2.99.9 | BBM0305_RS05180 | -
CYSTL: cystathionine b-lyase | L-cystathionine + H2O -> L-homocysteine + Ammonium + Pyruvate | cytosol | 4.4.1.8 | BBM0305_RS06605 | -
METB1: O-Acetyl-L-homoserine succinate-lyase (adding cysteine) | O-Acetyl-L-homoserine + L-cysteine -> Acetate + L-cystathionine + H+ | cytosol | 2.5.1.48 | BBM0305_RS05180 | -
HSST: homoserine O-succinyltransferase | L-homoserine + Succinyl-CoA -> CoA + O-Succinyl-L-homoserine | cytosol | 2.3.1.46 | BBM0305_RS09130 | -
SHSL4: O-succinylhomoserine lyase (elimination) | H2O + O-Succinyl-L-homoserine -> 2-Oxobutanoate + H+ + Ammonium + Succinate | cytosol | - | BBM0305_RS05180 | -
r0060: L-Serine Ammonia-Lyase Ec:4.3.1.17 | L-serine -> Ammonium + Pyruvate | cytosol | 4.3.1.17 | BBM0305_RS06230 and BBM0305_RS06230 | -

Genes: BBM0305_RS03355, BBM0305_RS00860, BBM0305_RS10105, BBM0305_RS06665, BBM0305_RS05745, BBM0305_RS06605, BBM0305_RS05175, BBM0305_RS09130, BBM0305_RS08875, BBM0305_RS05180, BBM0305_RS04280, BBM0305_RS05190, BBM0305_RS06230